Flavonoid, isoflavonoid, and polyphenol metabolism in Helicobacter pylori UM045
Subsystem of AGORA2 Helicobacter pylori UM045, a genome-scale metabolic model of Helicobacter pylori UM045, version 2.01. It holds 13 reactions and 8 genes.
Reactions are grouped by the subsystem they have in other AGORA2 strains.

1. Gamma-Coniceine reductase (GCNCNR)
   gamma-Coniceine + NADPH <=> Coniine + NADP+  (cytoplasm)
   Genes: WP_024117642.1

2. hydroxycinnamoyl-CoA:anthocyanidin 3,5-diglucoside 5-O-glucoside-6-O-hydroxycinnamoyltransferase (HCCOAHCLT)
   Caffeoyl-CoA + Pelargonidin 3,5-di-beta-D-glucoside <=> CoA + H+ + Pelargonidin 3-glucoside 5-caffeoylglucoside  (cytoplasm)
   Genes: H268_RS0103415

3. hydroxycinnamoyl-CoA:anthocyanidin 3,5-diglucoside 5-O-glucoside-6-O-hydroxycinnamoyltransferase (HCCOAHCMLT)
   Caffeoyl-CoA + Delphinidin 3,5-diglucoside <=> CoA + Delphinidin 3-glucoside 5-caffoyl-glucoside + H+  (cytoplasm)
   Genes: H268_RS0103415

4. hydroxycinnamoyl-CoA:anthocyanidin 3,5-diglucoside 5-O-glucoside-6-O-hydroxycinnamoyltransferase (HCCOAHCT)
   4-coumaroyl-CoA(4-) + Pelargonidin 3,5-di-beta-D-glucoside <=> Pelargonidin 3-O-beta-D-glucoside 5-O-(6-coumaroyl-beta-D-glucoside) + CoA  (cytoplasm)
   Genes: H268_RS0103415

5. hydroxycinnamoyl-CoA:anthocyanidin 3,5-diglucoside 5-O-glucoside-6-O-hydroxycinnamoyltransferase (HCLCOAHCT)
   4-coumaroyl-CoA(4-) + Delphinidin 3,5-diglucoside <=> Delphinidin 3-O-beta-D-glucoside 5-O-(6-coumaroyl-beta-D-glucoside) + CoA  (cytoplasm)
   Genes: H268_RS0103415

6. hydroxycinnamoyl-CoA:anthocyanidin 3,5-diglucoside 5-O-glucoside-6-O-hydroxycinnamoyltransferase (HCMLCOAHCLT)
   Caffeoyl-CoA + Cyanin <=> Cyanidin 3-glucoside 5-caffeoylglucoside + CoA + H+  (cytoplasm)
   Genes: H268_RS0103415

7. hydroxycinnamoyl-CoA:anthocyanidin 3,5-diglucoside 5-O-glucoside-6-O-hydroxycinnamoyltransferase (HCMLCOAHCT)
   4-coumaroyl-CoA(4-) + Cyanin <=> Cyanidin 3-O-beta-D-glucoside 5-O-(6-coumaroyl-beta-D-glucoside) + CoA  (cytoplasm)
   Genes: H268_RS0103415

8. Malonyl-CoA:anthranilate N-malonyltransferase (MCOAMT)
   anthranilate + Malonyl-CoA <=> CoA + N-Malonylanthranilate  (cytoplasm)
   Genes: H268_RS0107460

9. S-adenosyl-L-methionine:16-methoxy-2,3-dihydro-3-hydroxytabersonine N-methyltransferase (MDHHTMT)
   16-Methoxy-2,3-dihydro-3-hydroxytabersonine + S-Adenosyl-L-methionine <=> S-Adenosyl-L-homocysteine + Deacetoxyvindoline + H+  (cytoplasm)
   Genes: WP_024117910.1 or H268_RS0103010

10. S-Adenosyl-L-methionine:5,7,4-trihydroxyflavone 4-O-methyltransferase (SMTHFMT)
   S-Adenosyl-L-methionine + Apigenin <=> Acacetin + S-Adenosyl-L-homocysteine + H+  (cytoplasm)
   Genes: H268_RS0104350

11. (R)-mandelate:NAD+ 2-oxidoreductase (MNDLTOR)
   NAD+ + (R)-Mandelate <=> Benzoylformate + H+ + NADH  (cytoplasm)
   Genes: H268_RS0106060 or WP_024118356.1

12. (R)-(+)-Citronellal:NAD+ Oxidoreductase (RCTRNLOR)
   H2O + NAD+ + (R)-(+)-Citronellal <=> Citronellate + 2 H+ + NADH  (cytoplasm)
   Genes: WP_024118356.1 or H268_RS0106060

13. (S)-(-)-Citronellal:NAD+ Oxidoreductase (SCTRNLOR)
   H2O + NAD+ + (S)-3,7-Dimethyloct-6-enal <=> Citronellate + 2 H+ + NADH  (cytoplasm)
   Genes: H268_RS0106060 or WP_024118356.1